A KEGG organism pathway
Organism: Methylobacterium sp. CLZ (Prokaryotes > Bacteria > Alphaproteobacteria > Methylobacterium)
Projected from a reference pathway through KEGG orthologs, so not all of it need apply to this organism.
Only part of this genome's gene assignments is listed here. (part 5 of 7)

## Further reactions
* 3-Demethylubiquinol <=> Ubiquinol. S-Adenosyl-L-methionine + 3-Demethylubiquinol <=> S-Adenosyl-L-homocysteine + Ubiquinol (R12657, EC 2.1.1.64). Catalysed by 2-polyprenyl-6-hydroxyphenyl methylase / 3-demethylubiquinone-9 3-methyltransferase: ubiG.
* trans-Cinnamate <=> cis-3-(3-Carboxyethenyl)-3,5-cyclohexadiene-1,2-diol. trans-Cinnamate + Oxygen + NADH + H+ <=> cis-3-(3-Carboxyethenyl)-3,5-cyclohexadiene-1,2-diol + NAD+ (R06783, EC 1.14.12.19). Catalysed by 3-phenylpropionate/trans-cinnamate dioxygenase ferredoxin reductase component: CLZ_04205.
* 5-Carboxy-2-pentenoyl-CoA <=> (3S)-3-Hydroxyadipyl-CoA. 5-Carboxy-2-pentenoyl-CoA + H2O <=> (3S)-3-Hydroxyadipyl-CoA (R06942, EC 4.2.1.17). Catalysed by 3-hydroxyacyl-CoA dehydrogenase / enoyl-CoA hydratase / 3-hydroxybutyryl-CoA epimerase: CLZ_14960.
* (3S)-3-Hydroxyadipyl-CoA <=> 3-Oxoadipyl-CoA. (3S)-3-Hydroxyadipyl-CoA + NAD+ <=> 3-Oxoadipyl-CoA + NADH + H+ (R06941, EC 1.1.1.157, 1.1.1.35). Catalysed by 3-hydroxybutyryl-CoA dehydrogenase: CLZ_07895; 3-hydroxyacyl-CoA dehydrogenase / enoyl-CoA hydratase / 3-hydroxybutyryl-CoA epimerase: CLZ_14960.
* Coproporphyrin III <=> Fe-coproporphyrin III. Fe-coproporphyrin III + 2 H+ <=> Coproporphyrin III + Fe2+ (R11329, EC 4.99.1.9). Catalysed by protoporphyrin/coproporphyrin ferrochelatase: CLZ_06710.
* (Z)-But-2-ene-1,2,3-tricarboxylate <=> (2S,3R)-3-Hydroxybutane-1,2,3-tricarboxylate. (2S,3R)-3-Hydroxybutane-1,2,3-tricarboxylate <=> (Z)-But-2-ene-1,2,3-tricarboxylate + H2O (R04425, EC 4.2.1.99). Catalysed by aconitate hydratase A / 2-methylisocitrate dehydratase: acnA.
* D-Mannose 6-phosphate <=> D-Mannose 1-phosphate (R01818, EC 5.4.2.8). Catalysed by phosphomannomutase / phosphoglucomutase: CLZ_20335.
* GDP-mannose <=> GDP-L-galactose (R00889, EC 5.1.3.18). Catalysed by GDP-D-mannose 3', 5'-epimerase: CLZ_20365.
* Oxaloacetate <=> L-Aspartate. L-Aspartate + 2-Oxoglutarate <=> Oxaloacetate + L-Glutamate (R00355, EC 2.6.1.1). Catalysed by aspartate aminotransferase: CLZ_09250.
* CO2 <=> Formylmethanofuran. Formylmethanofuran + 2 Oxidized ferredoxin + H2O <=> Methanofuran + 2 Reduced ferredoxin + CO2 + 2 H+ (R03015, EC 1.2.7.12). Catalysed by formylmethanofuran dehydrogenase subunit A: CLZ_08265; formylmethanofuran dehydrogenase subunit C: CLZ_08255.
* Formylmethanofuran <=> 5-Formyl-5,6,7,8-tetrahydromethanopterin. Formylmethanofuran + 5,6,7,8-Tetrahydromethanopterin <=> Methanofuran + 5-Formyl-5,6,7,8-tetrahydromethanopterin (R03390, EC 2.3.1.101). Catalysed by formylmethanofuran--tetrahydromethanopterin N-formyltransferase: fhcD (CLZ_08260).
* 5-Formyl-5,6,7,8-tetrahydromethanopterin <=> 5,10-Methenyltetrahydromethanopterin. 5,10-Methenyltetrahydromethanopterin + H2O <=> 5-Formyl-5,6,7,8-tetrahydromethanopterin + H+ (R03464, EC 3.5.4.27). Catalysed by methenyltetrahydromethanopterin cyclohydrolase: CLZ_08290.
* Glycine <=> 5-Aminolevulinate. Succinyl-CoA + Glycine <=> 5-Aminolevulinate + CoA + CO2 (R00830, EC 2.3.1.37). Catalysed by 5-aminolevulinate synthase: hemA (CLZ_08840), hemA (CLZ_24105).
* Sirohydrochlorin <=> Siroheme. Siroheme + 2 H+ <=> Fe2+ + Sirohydrochlorin (R02864, EC 4.99.1.4). Catalysed by uroporphyrin-III C-methyltransferase / precorrin-2 dehydrogenase / sirohydrochlorin ferrochelatase: cobA.
* N-Acetyl-L-citrulline <=> L-Citrulline. N-Acetyl-L-citrulline + H2O <=> Acetate + L-Citrulline (R09107, EC 3.5.1.16). Catalysed by acetylornithine deacetylase: argE.
* Anthraniloyl-CoA <=> 2-Methylquinolin-4-ol. Anthraniloyl-CoA + 2 Malonyl-CoA <=> 2-Methylquinolin-4-ol + 3 CO2 + 3 CoA (R12049, EC 2.3.1.-). Catalysed by acyl carrier protein: CLZ_02275.
* Indoleglycerol phosphate <=> Indole. Indoleglycerol phosphate <=> Indole + D-Glyceraldehyde 3-phosphate (R02340, EC 4.2.1.20). Catalysed by tryptophan synthase alpha chain: CLZ_22275.
* Acetyl phosphate <=> Acetyl-CoA. Acetyl-CoA + Orthophosphate <=> CoA + Acetyl phosphate (R00230, EC 2.3.1.8). Catalysed by phosphate acetyltransferase: CLZ_21845.
* Acetate <=> Acetyl-CoA. ATP + Acetate + CoA <=> AMP + Diphosphate + Acetyl-CoA (R00235, EC 6.2.1.1). Catalysed by acetyl-CoA synthetase: acs (CLZ_11580), CLZ_22210.
* L-Gulonate <=> L-Gulono-1,4-lactone. L-Gulono-1,4-lactone + H2O <=> L-Gulonate (R02933, EC 3.1.1.17). Catalysed by gluconolactonase: CLZ_02575.
* 5,10-Methylenetetrahydrofolate <=> 5-Methyltetrahydrofolate. 5-Methyltetrahydrofolate + NAD+ <=> 5,10-Methylenetetrahydrofolate + NADH + H+ (R07168, EC 1.5.1.54). Catalysed by methylenetetrahydrofolate reductase (NADH): metF (CLZ_07605).
* Thiamin monophosphate <=> Thiamine. Thiamin monophosphate + H2O <=> Thiamine + Orthophosphate (R02135, EC 3.1.3.100). Catalysed by ribosome biogenesis GTPase / thiamine phosphate phosphatase: rsgA (CLZ_21885).
* 3-Ureidopropionate <=> beta-Alanine. 3-Ureidopropionate + H2O <=> beta-Alanine + CO2 + Ammonia (R00905, EC 3.5.1.6). Catalysed by beta-ureidopropionase / N-carbamoyl-L-amino-acid hydrolase: CLZ_18010.
* (R)-3-Ureidoisobutyrate <=> (R)-3-Amino-2-methylpropanoate. (R)-3-Ureidoisobutyrate + H2O <=> (R)-3-Amino-2-methylpropanoate + CO2 + Ammonia (R04666, EC 3.5.1.6). Catalysed by beta-ureidopropionase / N-carbamoyl-L-amino-acid hydrolase: CLZ_18010.
* Nicotinate <=> 6-Hydroxynicotinate. Nicotinate + H2O + 2 Ferricytochrome <=> 6-Hydroxynicotinate + 2 Ferrocytochrome + 2 H+ (R09473, EC 1.17.2.1). Catalysed by nicotinate dehydrogenase subunit A: CLZ_00760; nicotinate dehydrogenase subunit B: CLZ_00765.
* L-Threonine <=> 2-Oxobutanoate. L-Threonine <=> 2-Oxobutanoate + Ammonia (R00996, EC 4.3.1.19). Catalysed by threonine dehydratase: ilvA.
* 7,8-Dihydroneopterin 3'-triphosphate <=> 6-Pyruvoyltetrahydropterin. 7,8-Dihydroneopterin 3'-triphosphate <=> 6-Pyruvoyltetrahydropterin + Triphosphate (R04286, EC 4.2.3.12). Catalysed by 6-pyruvoyltetrahydropterin/6-carboxytetrahydropterin synthase: queD.
* Ammonia <=> L-Glutamine. ATP + L-Glutamate + Ammonia <=> ADP + Orthophosphate + L-Glutamine (R00253, EC 6.3.1.2). Catalysed by glutamine synthetase: CLZ_10790, glnA (CLZ_10795).
* (2R)-3-Sulfolactate <=> 3-Sulfopyruvate. (2R)-3-Sulfolactate + NAD+ <=> 3-Sulfopyruvate + NADH + H+ (R07136, EC 1.1.1.37). Catalysed by malate dehydrogenase: mdh.
* L-Tyrosine <=> 3-(4-Hydroxyphenyl)pyruvate. L-Tyrosine + 2-Oxoglutarate <=> 3-(4-Hydroxyphenyl)pyruvate + L-Glutamate (R00734, EC 2.6.1.1, 2.6.1.9). Catalysed by aspartate aminotransferase: CLZ_09250; histidinol-phosphate aminotransferase: CLZ_07640.
* 4-Maleylacetoacetate <=> 4-Fumarylacetoacetate (R03181, EC 5.2.1.2). Catalysed by maleylacetoacetate isomerase: maiA (CLZ_11965).
* O-Phospho-L-homoserine <=> L-Threonine. O-Phospho-L-homoserine + H2O <=> L-Threonine + Orthophosphate (R01466, EC 4.2.3.1). Catalysed by threonine synthase: CLZ_15020.
* Acetoacetate <=> (R)-3-Hydroxybutanoate. (R)-3-Hydroxybutanoate + NAD+ <=> Acetoacetate + NADH + H+ (R01361, EC 1.1.1.30). Catalysed by 3-hydroxybutyrate dehydrogenase: CLZ_23735.
* Uracil <=> (Z)-3-Ureidoacrylate peracid. Uracil + Reduced FMN + Oxygen <=> (Z)-3-Ureidoacrylate peracid + FMN (R09936, EC 1.14.99.46). Catalysed by flavin reductase: CLZ_13840.
* 8-Amino-7-(carboxyamino)nonanoate <=> Dethiobiotin. 8-Amino-7-(carboxyamino)nonanoate + ATP <=> Dethiobiotin + ADP + Orthophosphate (R12934, EC 6.3.3.3). Catalysed by dethiobiotin synthetase: bioD.
* L-Histidine <=> Hercynine. L-Histidine + 3 S-Adenosyl-L-methionine + H+ <=> Hercynine + 3 S-Adenosyl-L-homocysteine (R01169, EC 2.1.1.44). Catalysed by L-histidine Nalpha-methyltransferase: egtD (CLZ_11055), egtD (CLZ_14860).
* UDP-N-acetyl-alpha-D-glucosamine <=> UDP-N-acetyl-2-amino-2-deoxy-D-glucuronate. UDP-N-acetyl-alpha-D-glucosamine + 2 NAD+ + H2O <=> UDP-N-acetyl-2-amino-2-deoxy-D-glucuronate + 2 NADH + 2 H+ (R00421, EC 1.1.1.136). Catalysed by UDP-N-acetyl-D-glucosamine dehydrogenase: CLZ_07230.
* gamma-Carotene <=> 1'-Hydroxy-gamma-carotene. gamma-Carotene + H2O <=> 1'-Hydroxy-gamma-carotene (R07516, EC 4.2.1.131). Catalysed by carotenoid 1,2-hydratase: CLZ_12420.
* 1'-Hydroxy-1',2'-dihydro-beta,psi-caroten-4'-one <=> Thiothece-474. 1'-Hydroxy-1',2'-dihydro-beta,psi-caroten-4'-one + S-Adenosyl-L-methionine <=> Thiothece-474 + S-Adenosyl-L-homocysteine (R12753, EC 2.1.1.210). Catalysed by demethylspheroidene O-methyltransferase: CLZ_12435.
* Glycerone <=> Glycerone phosphate. ATP + Glycerone <=> ADP + Glycerone phosphate (R01011, EC 2.7.1.29). Catalysed by glycerone kinase: CLZ_04550.
* L-Arginine <=> Guanidinoacetate. L-Arginine + Glycine <=> L-Ornithine + Guanidinoacetate (R00565, EC 2.1.4.1). Catalysed by glycine amidinotransferase: CLZ_15960.
* (S)-1-Pyrroline-5-carboxylate <=> L-Proline. L-Proline + NAD+ <=> (S)-1-Pyrroline-5-carboxylate + NADH + H+ (R01248, EC 1.5.1.2). Catalysed by pyrroline-5-carboxylate reductase: CLZ_18100.
* 4-Amino-5-hydroxymethyl-2-methylpyrimidine <=> 4-Amino-2-methyl-5-(phosphooxymethyl)pyrimidine. ATP + 4-Amino-5-hydroxymethyl-2-methylpyrimidine <=> ADP + 4-Amino-2-methyl-5-(phosphooxymethyl)pyrimidine (R03471, EC 2.7.1.49). Catalysed by hydroxymethylpyrimidine/phosphomethylpyrimidine kinase: thiD.
* 3-(Methylthio)propanoyl-CoA <=> 3-(Methylthio)acryloyl-CoA. 3-(Methylthio)propanoyl-CoA + Acceptor <=> 3-(Methylthio)acryloyl-CoA + Reduced acceptor (R11130, EC 1.3.99.41). Catalysed by 3-(methylsulfanyl)propanoyl-CoA dehydrogenase: CLZ_14980.
* Prephenate <=> 3-(4-Hydroxyphenyl)pyruvate. Prephenate + NAD+ <=> 3-(4-Hydroxyphenyl)pyruvate + CO2 + NADH + H+ (R01728, EC 1.3.1.12). Catalysed by cyclohexadieny/prephenate dehydrogenase: CLZ_07645.
* L-Arogenate <=> L-Tyrosine. L-Arogenate + NAD+ <=> L-Tyrosine + CO2 + NADH + H+ (R00732, EC 1.3.1.43). Catalysed by cyclohexadieny/prephenate dehydrogenase: CLZ_07645.
* L-Arogenate <=> L-Phenylalanine. L-Arogenate <=> L-Phenylalanine + H2O + CO2 (R00691, EC 4.2.1.51). Catalysed by prephenate dehydratase: CLZ_01770.
* UDP-glucuronate <=> UDP-D-xylose. UDP-glucuronate <=> UDP-D-xylose + CO2 (R01384, EC 4.1.1.35). Catalysed by UDP-glucuronate decarboxylase: CLZ_20375.
* N-Acylsphingosine <=> Glucosylceramide. UDP-glucose + N-Acylsphingosine <=> UDP + Glucosylceramide (R01497, EC 2.4.1.80). Catalysed by ceramide glucosyltransferase: CLZ_03105, CLZ_15975.
* Nitrate <=> Nitrite. Nitrate + Hydroquinone <=> Nitrite + Quinone + H2O (R09497, EC 1.7.5.1). Catalysed by nitrate reductase / nitrite oxidoreductase, alpha subunit: CLZ_16790; nitrate reductase / nitrite oxidoreductase, beta subunit: narH; nitrate reductase gamma subunit: narI.
* Methanol <=> Formaldehyde. Methanol + 2 Ferricytochrome cL <=> Formaldehyde + 2 Ferrocytochrome cL + 2 H+ (R01146, EC 1.1.2.7). Catalysed by methanol dehydrogenase (cytochrome c) subunit 1: CLZ_20460; methanol dehydrogenase (cytochrome c) subunit 2: CLZ_20445.
* GDP-4-dehydro-6-deoxy-D-mannose <=> GDP-L-fucose. GDP-L-fucose + NADP+ <=> GDP-4-dehydro-6-deoxy-D-mannose + NADPH + H+ (R05692, EC 1.1.1.271). Catalysed by GDP-L-fucose synthase: CLZ_23200.
* UDP-glucuronate <=> UDP-D-galacturonate (R01385, EC 5.1.3.6). Catalysed by UDP-glucuronate 4-epimerase: CLZ_13865.
* Hexadecanoic acid <=> Palmitoyl-CoA. ATP + Hexadecanoic acid + CoA <=> AMP + Palmitoyl-CoA + Diphosphate (R01280, EC 6.2.1.3). Catalysed by long-chain-fatty-acid---CoA ligase: CLZ_17470.
* Ubiquinone + NADH + H+ => Ubiquinol + NAD+. Ubiquinone + NADH + H+ + 4 H+ <=> Ubiquinol + NAD+ + 4 H+ (R11945, EC 7.1.1.2). Catalysed by NADH-quinone oxidoreductase subunit A: ndhC (CLZ_04810); NADH-quinone oxidoreductase subunit B: CLZ_04805; NADH-quinone oxidoreductase subunit C: CLZ_04800; NADH-quinone oxidoreductase subunit D: CLZ_04795; NADH-quinone oxidoreductase subunit E: nuoE (CLZ_04790); NADH-quinone oxidoreductase subunit F: nuoF (CLZ_04785); NADH-quinone oxidoreductase subunit G: CLZ_04780; NADH-quinone oxidoreductase subunit H: nuoH (CLZ_04775); NADH-quinone oxidoreductase subunit I: nuoI (CLZ_04770); NADH-quinone oxidoreductase subunit J: CLZ_04765; NADH-quinone oxidoreductase subunit K: nuoK (CLZ_04760); NADH-quinone oxidoreductase subunit L: nuoL (CLZ_04755); NADH-quinone oxidoreductase subunit M: CLZ_04750; NADH-quinone oxidoreductase subunit N: nuoN (CLZ_04745).
* D-Ribose 5-phosphate <=> 5-Phospho-alpha-D-ribose 1-diphosphate. ATP + D-Ribose 5-phosphate <=> AMP + 5-Phospho-alpha-D-ribose 1-diphosphate (R01049, EC 2.7.6.1). Catalysed by ribose-phosphate pyrophosphokinase: prs (CLZ_19025).
* Thiosulfate <=> Sulfate. Thiosulfate + 5 H2O + 8 Ferricytochrome c <=> 2 Sulfate + 8 Ferrocytochrome c + 10 H+ (R10151). Catalysed by L-cysteine S-thiosulfotransferase: soxA (CLZ_18740); L-cysteine S-thiosulfotransferase: soxX (CLZ_18725); S-sulfosulfanyl-L-cysteine sulfohydrolase: soxB (CLZ_18745); sulfane dehydrogenase subunit SoxC: soxC (CLZ_18750); sulfur-oxidizing protein SoxY: CLZ_08055, soxY (CLZ_18730); sulfur-oxidizing protein SoxZ: soxZ (CLZ_18735).
* 2-Oxoadipate <=> Glutaryl-CoA. 2-Oxoadipate + CoA + NAD+ <=> Glutaryl-CoA + CO2 + NADH + H+ (R01933, EC 1.2.1.-). Catalysed by dihydrolipoyl dehydrogenase: CLZ_07350, lpdA; 2-oxoglutarate dehydrogenase E2 component (dihydrolipoamide succinyltransferase): odhB.
* 3-Dehydroshikimate <=> 3,4-Dihydroxybenzoate. 3-Dehydroshikimate <=> 3,4-Dihydroxybenzoate + H2O (R01627, EC 4.2.1.118). Catalysed by 3-dehydroshikimate dehydratase: CLZ_18065.
* N8,N'8-Citryl-bis(spermidine) <=> N1-(3,4-Dihydroxybenzoyl)-N8,N'8-citryl-bis(spermidine). N8,N'8-Citryl-bis(spermidine) + 3,4-Dihydroxybenzoyl-[aryl-carrier protein] <=> N1-(3,4-Dihydroxybenzoyl)-N8,N'8-citryl-bis(spermidine) + Aryl-carrier protein (R12600). Catalysed by petrobactin synthase: CLZ_18060.
* N-Citryl-spermidine + 3,4-Dihydroxybenzoyl-[aryl-carrier protein] <=> N1-(3,4-Dihydroxybenzoyl)-N8-citryl spermidine. N-Citryl-spermidine + 3,4-Dihydroxybenzoyl-[aryl-carrier protein] <=> N1-(3,4-Dihydroxybenzoyl)-N8-citryl spermidine + Aryl-carrier protein (R12597). Catalysed by petrobactin synthase: CLZ_18060.
* N1-(3,4-Dihydroxybenzoyl)-N8,N'8-citryl-bis(spermidine) <=> Petrobactin. N1-(3,4-Dihydroxybenzoyl)-N8,N'8-citryl-bis(spermidine) + 3,4-Dihydroxybenzoyl-[aryl-carrier protein] <=> Petrobactin + Aryl-carrier protein (R12601). Catalysed by petrobactin synthase: CLZ_18060.
* Malonyl-[acyl-carrier protein] + Hexadecanoyl-[acp] <=> 3-Oxostearoyl-[acp]. Hexadecanoyl-[acp] + Malonyl-[acyl-carrier protein] <=> 3-Oxostearoyl-[acp] + Acyl-carrier protein + CO2 (R07762, EC 2.3.1.41). Catalysed by 3-oxoacyl-[acyl-carrier-protein] synthase I: fabB.
* (3R)-3-Hydroxyoctadecanoyl-[acyl-carrier protein] <=> (2E)-Octadecenoyl-[acp]. (3R)-3-Hydroxyoctadecanoyl-[acyl-carrier protein] <=> (2E)-Octadecenoyl-[acp] + H2O (R07764, EC 2.3.1.-, 4.2.1.-). Catalysed by 3-hydroxyacyl-[acyl-carrier-protein] dehydratase: CLZ_22870, fabZ.
* (2E)-Octadecenoyl-[acp] <=> Octadecanoyl-[acyl-carrier protein]. (2E)-Octadecenoyl-[acp] + NADH + H+ <=> Octadecanoyl-[acyl-carrier protein] + NAD+ (R07765, EC 1.3.1.9). Catalysed by enoyl-[acyl-carrier protein] reductase I: fabI.
* CoA <=> Acyl-carrier protein. CoA + Apo-[acyl-carrier protein] <=> Adenosine 3',5'-bisphosphate + Acyl-carrier protein (R01625, EC 2.7.8.7, 2.7.8.-). Catalysed by holo-[acyl-carrier protein] synthase: CLZ_10275; 4'-phosphopantetheinyl transferase: CLZ_06765.
* Pantetheine 4'-phosphate <=> Dephospho-CoA. Dephospho-CoA + H2O <=> Pantetheine 4'-phosphate + AMP (R03036, EC 3.6.1.9). Catalysed by nucleoside triphosphate diphosphatase: mazG (CLZ_19290).
* Acetyl-CoA <=> Malonyl-CoA. Malonyl-CoA <=> Acetyl-CoA + CO2 (R00233, EC 4.1.1.9). Catalysed by malonyl-CoA decarboxylase: CLZ_23725.
* Acetoacetyl-CoA <=> Acetoacetate. Succinyl-CoA + Acetoacetate <=> Succinate + Acetoacetyl-CoA (R00410, EC 2.8.3.5). Catalysed by 3-oxoacid CoA-transferase subunit A: CLZ_13365; 3-oxoacid CoA-transferase subunit B: CLZ_13370.
* Acetoacetyl-CoA <=> (S)-3-Hydroxybutanoyl-CoA. (S)-3-Hydroxybutanoyl-CoA + NADP+ <=> Acetoacetyl-CoA + NADPH + H+ (R01976, EC 1.1.1.157). Catalysed by 3-hydroxybutyryl-CoA dehydrogenase: CLZ_07895.
* (S)-3-Hydroxybutanoyl-CoA <=> (R)-3-Hydroxybutanoyl-CoA (R03276, EC 5.1.2.3). Catalysed by 3-hydroxyacyl-CoA dehydrogenase / enoyl-CoA hydratase / 3-hydroxybutyryl-CoA epimerase: CLZ_14960.
* Poly-beta-hydroxybutyrate <=> (R)-3-((R)-3-Hydroxybutanoyloxy)butanoate. Poly-beta-hydroxybutyrate + H2O <=> Poly[(R)-3-hydroxybutanoate]x + (R)-3-((R)-3-Hydroxybutanoyloxy)butanoate (R05118, EC 3.1.1.75). Catalysed by poly(3-hydroxybutyrate) depolymerase: phaZ (CLZ_02485), phaZ (CLZ_18135), phaZ (CLZ_20760).
* Propanoyl-CoA <=> Propanoyl phosphate. Propanoyl-CoA + Orthophosphate <=> Propanoyl phosphate + CoA (R00921, EC 2.3.1.8). Catalysed by phosphate acetyltransferase: CLZ_21845.
* Methylmalonate <=> (R)-Methylmalonyl-CoA. Methylmalonate + CoA + ATP <=> (R)-Methylmalonyl-CoA + AMP + Diphosphate (R03383, EC 6.2.1.-). Catalysed by malonyl-CoA/methylmalonyl-CoA synthetase: CLZ_03685.
* 2,5-Dichloro-4-oxohex-2-enedioate <=> 2,5-Dichloro-carboxymethylenebut-2-en-4-olide. 2,5-Dichloro-carboxymethylenebut-2-en-4-olide + H2O <=> 2,5-Dichloro-4-oxohex-2-enedioate (R06835, EC 3.1.1.45). Catalysed by carboxymethylenebutenolidase: CLZ_08155.
* Fumarate <=> L-Aspartate. L-Aspartate <=> Fumarate + Ammonia (R00490, EC 4.3.1.1). Catalysed by aspartate ammonia-lyase: CLZ_19520.
* L-Glutamate <=> L-Glutamine. L-Glutamine + H2O <=> L-Glutamate + Ammonia (R00256, EC 3.5.1.2, 6.3.5.5). Catalysed by glutaminase: CLZ_10785; carbamoyl-phosphate synthase large subunit: carB; carbamoyl-phosphate synthase small subunit: carA; phosphoribosylformylglycinamidine synthase subunit PurQ / glutaminase: purQ.
* L-Glutamate <=> D-Glutamate (R00260, EC 5.1.1.3). Catalysed by glutamate racemase: CLZ_14850.
* 2-Oxoglutarate <=> L-Glutamate. 2 L-Glutamate + NADP+ <=> L-Glutamine + 2-Oxoglutarate + NADPH + H+ (R00114, EC 1.4.1.13). Catalysed by glutamate synthase (NADPH) large chain: gltB; glutamate synthase (NADPH) small chain: gltD.
* L-Glutamate <=> (S)-1-Pyrroline-5-carboxylate. (S)-1-Pyrroline-5-carboxylate + NAD+ + 2 H2O <=> L-Glutamate + NADH + H+ (R00707, EC 1.2.1.88). Catalysed by RHH-type transcriptional regulator, proline utilization regulon repressor / proline dehydrogenase / delta 1-pyrroline-5-carboxylate dehydrogenase: putA.
* (4R)-4-Hydroxy-2-oxoglutarate <=> L-erythro-4-Hydroxyglutamate. L-erythro-4-Hydroxyglutamate + 2-Oxoglutarate <=> (4R)-4-Hydroxy-2-oxoglutarate + L-Glutamate (R05052, EC 2.6.1.1). Catalysed by aspartate aminotransferase: CLZ_09250.
* L-erythro-4-Hydroxyglutamate <=> L-1-Pyrroline-3-hydroxy-5-carboxylate. L-1-Pyrroline-3-hydroxy-5-carboxylate + NAD+ + 2 H2O <=> L-erythro-4-Hydroxyglutamate + NADH + H+ (R04444, EC 1.2.1.88). Catalysed by RHH-type transcriptional regulator, proline utilization regulon repressor / proline dehydrogenase / delta 1-pyrroline-5-carboxylate dehydrogenase: putA.
* L-erythro-4-Hydroxyglutamate <=> L-1-Pyrroline-3-hydroxy-5-carboxylate. L-1-Pyrroline-3-hydroxy-5-carboxylate + NADP+ + 2 H2O <=> L-erythro-4-Hydroxyglutamate + NADPH + H+ (R04445, EC 1.2.1.88). Catalysed by RHH-type transcriptional regulator, proline utilization regulon repressor / proline dehydrogenase / delta 1-pyrroline-5-carboxylate dehydrogenase: putA.
* L-erythro-4-Hydroxyglutamate <=> L-4-Hydroxyglutamate semialdehyde. L-erythro-4-Hydroxyglutamate + NADH + H+ <=> L-4-Hydroxyglutamate semialdehyde + NAD+ + H2O (R05051, EC 1.2.1.88). Catalysed by RHH-type transcriptional regulator, proline utilization regulon repressor / proline dehydrogenase / delta 1-pyrroline-5-carboxylate dehydrogenase: putA.
* (4R)-4-Hydroxy-2-oxoglutarate <=> L-erythro-4-Hydroxyglutamate. D-Aspartate + (4R)-4-Hydroxy-2-oxoglutarate <=> Oxaloacetate + L-erythro-4-Hydroxyglutamate (R05053, EC 2.6.1.21). Catalysed by D-alanine transaminase: CLZ_04310.
* Glyoxylate <=> Glycolate. Glycolate + Acceptor <=> Glyoxylate + Reduced acceptor (R00476, EC 1.1.99.14). Catalysed by glycolate dehydrogenase FAD-linked subunit: CLZ_03930; glycolate dehydrogenase FAD-binding subunit: glcE; glycolate dehydrogenase iron-sulfur subunit: CLZ_14510.
* Pyridoxine <=> Pyridoxine phosphate. ATP + Pyridoxine <=> ADP + Pyridoxine phosphate (R01909, EC 2.7.1.35). Catalysed by pyridoxine kinase: pdxY (CLZ_12130).
* Hydroxypyruvate <=> 2-Hydroxy-3-oxopropanoate (R01394, EC 5.3.1.22). Catalysed by hydroxypyruvate isomerase: hyi (CLZ_20745).
* Acetate <=> Acetyl adenylate. ATP + Acetate <=> Diphosphate + Acetyl adenylate (R00316, EC 6.2.1.1). Catalysed by acetyl-CoA synthetase: acs, CLZ_22210.
* Acetyl adenylate <=> Acetyl-CoA. Acetyl adenylate + CoA <=> AMP + Acetyl-CoA (R00236, EC 6.2.1.1). Catalysed by acetyl-CoA synthetase: acs, CLZ_22210.
* Acetaldehyde <=> Acetate. Acetaldehyde + NADP+ + H2O <=> Acetate + NADPH + H+ (R00711, EC 1.2.1.-). Catalysed by aldehyde dehydrogenase: CLZ_15810.
* alpha-D-Ribose 1,2-cyclic phosphate 5-phosphate <=> D-Ribose 1,5-bisphosphate. alpha-D-Ribose 1,2-cyclic phosphate 5-phosphate + H2O <=> D-Ribose 1,5-bisphosphate (R10205, EC 3.1.4.55). Catalysed by phosphoribosyl 1,2-cyclic phosphate phosphodiesterase: CLZ_20640.
* (S)-Lactate <=> Lactoyl-CoA. Lactoyl-CoA + Propanoate <=> (S)-Lactate + Propanoyl-CoA (R01449, EC 2.8.3.1). Catalysed by propionate CoA-transferase: CLZ_09260.
* Acetyl phosphate <=> Acetate. Acetyl phosphate + H2O <=> Acetate + Orthophosphate (R00317, EC 3.6.1.7). Catalysed by acylphosphatase: CLZ_13730.
* Pyruvate <=> Acetyl-CoA. Pyruvate + CoA + NAD+ <=> Acetyl-CoA + CO2 + NADH + H+ (R00209, EC 1.2.1.104). Catalysed by pyruvate dehydrogenase E1 component subunit alpha: pdhA (CLZ_12740); pyruvate dehydrogenase E1 component subunit beta: CLZ_12745; dihydrolipoyl dehydrogenase: CLZ_07350, lpdA; pyruvate dehydrogenase E2 component (dihydrolipoyllysine-residue acetyltransferase): CLZ_12755.
* Pyruvate <=> (R)-Lactate. (R)-Lactate + NAD+ <=> Pyruvate + NADH + H+ (R00704, EC 1.1.1.28). Catalysed by D-lactate dehydrogenase: CLZ_21545.
* Pyruvate <=> L-Cysteine. L-Cysteine + H2O <=> Hydrogen sulfide + Pyruvate + Ammonia (R00782, EC 4.4.1.13). Catalysed by cysteine-S-conjugate beta-lyase: metC.
* L-Cystine <=> Thiocysteine. L-Cystine + H2O <=> Pyruvate + Ammonia + Thiocysteine (R02408, EC 4.4.1.13). Catalysed by cysteine-S-conjugate beta-lyase: metC.
* L-Cysteate <=> 3-Sulfopyruvate. L-Cysteate + 2-Oxoglutarate <=> 3-Sulfopyruvate + L-Glutamate (R02433, EC 2.6.1.1). Catalysed by aspartate aminotransferase: CLZ_09250.
* L-Cysteate <=> Pyruvate. L-Cysteate + H2O <=> Pyruvate + HSO3- + Ammonia (R07634, EC 4.4.1.25). Catalysed by L-cysteate sulfo-lyase: CLZ_10700.
* Pyruvate <=> D-Alanine. D-Alanine + 2-Oxoglutarate <=> Pyruvate + D-Glutamate (R01148, EC 2.6.1.21). Catalysed by D-alanine transaminase: CLZ_04310.
* D-Alanine <=> D-Alanyl-D-alanine. ATP + 2 D-Alanine <=> ADP + Orthophosphate + D-Alanyl-D-alanine (R01150, EC 6.3.2.4). Catalysed by D-alanine-D-alanine ligase: CLZ_13460.
* Pyruvate <=> D-Alanine. D-Amino acid + Pyruvate <=> 2-Oxo acid + D-Alanine (R01344, EC 2.6.1.21). Catalysed by D-alanine transaminase: CLZ_04310.
* Pyruvate <=> Mercaptopyruvate. Mercaptopyruvate + Thioredoxin <=> Hydrogen sulfide + Pyruvate + Thioredoxin disulfide (R03105, EC 2.8.1.2). Catalysed by thiosulfate/3-mercaptopyruvate sulfurtransferase: CLZ_06605, sseA (CLZ_11700).
* Pyruvate <=> Acetate. Pyruvate + Ubiquinone + H2O <=> Acetate + Ubiquinol + CO2 (R03145, EC 1.2.5.1). Catalysed by pyruvate dehydrogenase (quinone): poxB (CLZ_07800).
* 3-Sulfinylpyruvate <=> 3-Sulfino-L-alanine. 3-Sulfino-L-alanine + 2-Oxoglutarate <=> 3-Sulfinylpyruvate + L-Glutamate (R02619, EC 2.6.1.1). Catalysed by aspartate aminotransferase: CLZ_09250.
* L-Cysteine + [Enzyme]-cysteine <=> [Enzyme]-S-sulfanylcysteine. [Enzyme]-cysteine + L-Cysteine <=> [Enzyme]-S-sulfanylcysteine + L-Alanine (R07460, EC 2.8.1.7). Catalysed by cysteine desulfurase: CLZ_19610.
* Sulfoacetaldehyde <=> Acetyl phosphate. Sulfoacetaldehyde + Orthophosphate <=> Acetyl phosphate + Sulfite (R05651, EC 2.3.3.15). Catalysed by sulfoacetaldehyde acetyltransferase: xsc (CLZ_05845).
* Mercaptopyruvate <=> L-Cysteine. L-Cysteine + 2-Oxoglutarate <=> Mercaptopyruvate + Glutamate (R00896, EC 2.6.1.1). Catalysed by aspartate aminotransferase: CLZ_09250.
* Phosphoenolpyruvate <=> Pyruvate. Nucleoside triphosphate + Pyruvate <=> NDP + Phosphoenolpyruvate (R02320, EC 2.7.1.40). Catalysed by pyruvate kinase: pyk.
* Oxaloacetate <=> L-Aspartate. L-Aspartate + H2O + Oxygen <=> Oxaloacetate + Ammonia + Hydrogen peroxide (R00357, EC 1.4.3.16). Catalysed by L-aspartate oxidase: CLZ_11995.
* Glyoxylate <=> Glycolate. Glycolate + NAD+ <=> Glyoxylate + NADH + H+ (R00717, EC 1.1.1.29). Catalysed by glycerate dehydrogenase: CLZ_08115.
* 2-Oxoglutarate <=> Succinyl-CoA. 2-Oxoglutarate + CoA + NAD+ <=> Succinyl-CoA + CO2 + NADH + H+ (R08549, EC 1.2.1.105). Catalysed by 2-oxoglutarate dehydrogenase E1 component: CLZ_07365; dihydrolipoyl dehydrogenase: CLZ_07350, lpdA; 2-oxoglutarate dehydrogenase E2 component (dihydrolipoamide succinyltransferase): odhB.
* D-Glutamate <=> D-Glutamine. D-Glutamine + H2O <=> D-Glutamate + Ammonia (R01579, EC 3.5.1.2). Catalysed by glutaminase: CLZ_10785; phosphoribosylformylglycinamidine synthase subunit PurQ / glutaminase: purQ.
* 2-Methylprop-2-enoyl-CoA <=> (S)-3-Hydroxyisobutyryl-CoA. 2-Methylprop-2-enoyl-CoA + H2O <=> (S)-3-Hydroxyisobutyryl-CoA (R04224, EC 4.2.1.17). Catalysed by 3-hydroxyacyl-CoA dehydrogenase / enoyl-CoA hydratase / 3-hydroxybutyryl-CoA epimerase: CLZ_14960.
* D-Phenylalanine <=> Phenylpyruvate. D-Phenylalanine + 2-Oxoglutarate <=> Phenylpyruvate + D-Glutamate (R01582, EC 2.6.1.21). Catalysed by D-alanine transaminase: CLZ_04310.
* 2-Phenylacetamide <=> Phenylacetic acid. 2-Phenylacetamide + H2O <=> Phenylacetic acid + Ammonia (R02540, EC 3.5.1.4). Catalysed by amidase: CLZ_15570.
* L-Phenylalanine <=> N-Acetyl-L-phenylalanine. Acetyl-CoA + L-Phenylalanine <=> CoA + N-Acetyl-L-phenylalanine (R00693, EC 2.3.1.53). Catalysed by L-phenylalanine/L-methionine N-acetyltransferase: CLZ_18075.
* Mandelonitrile <=> Prunasin. Prunasin + H2O <=> Mandelonitrile + D-Glucose (R02558, EC 3.2.1.21). Catalysed by beta-glucosidase: CLZ_11330.
* Prunasin <=> Amygdalin. Prunasin + D-Glucose <=> Amygdalin + H2O (R02985, EC 3.2.1.21). Catalysed by beta-glucosidase: CLZ_11330.
* Quercetin <=> Isoquercitrin. Isoquercitrin + H2O <=> Quercetin + beta-D-Glucose (R13065, EC 3.2.1.21). Catalysed by beta-glucosidase: CLZ_11330.
* Itaconate <=> Itaconyl-CoA. ATP + Itaconate + CoA <=> ADP + Orthophosphate + Itaconyl-CoA (R02404, EC 6.2.1.5). Catalysed by succinyl-CoA synthetase alpha subunit: CLZ_05800, sucD; succinyl-CoA synthetase beta subunit: CLZ_05805, sucC.
* GTP <=> GMP. GTP + H2O <=> GMP + Diphosphate (R00426, EC 3.6.1.9). Catalysed by nucleoside triphosphate diphosphatase: mazG.
* GTP <=> Guanosine 3'-diphosphate 5'-triphosphate. ATP + GTP <=> AMP + Guanosine 3'-diphosphate 5'-triphosphate (R00429, EC 2.7.6.5). Catalysed by GTP diphosphokinase / guanosine-3',5'-bis(diphosphate) 3'-diphosphatase: CLZ_14750.
* Guanosine 3'-diphosphate 5'-triphosphate <=> Guanosine 3',5'-bis(diphosphate). Guanosine 3'-diphosphate 5'-triphosphate + H2O <=> Guanosine 3',5'-bis(diphosphate) + Orthophosphate (R03409, EC 3.6.1.11, 3.6.1.40). Catalysed by exopolyphosphatase / guanosine-5'-triphosphate,3'-diphosphate pyrophosphatase: ppx (CLZ_09240), CLZ_15870.
* Guanosine 3',5'-bis(diphosphate) <=> GDP. Guanosine 3',5'-bis(diphosphate) + H2O <=> GDP + Diphosphate (R00336, EC 3.1.7.2). Catalysed by GTP diphosphokinase / guanosine-3',5'-bis(diphosphate) 3'-diphosphatase: CLZ_14750.
* GDP <=> GTP. GTP + Pyruvate <=> GDP + Phosphoenolpyruvate (R00430, EC 2.7.1.40). Catalysed by pyruvate kinase: pyk.
* Guanine <=> GMP. GMP + Diphosphate <=> Guanine + 5-Phospho-alpha-D-ribose 1-diphosphate (R01229, EC 2.4.2.8). Catalysed by hypoxanthine phosphoribosyltransferase: hpt (CLZ_13070).
* Xanthine <=> Xanthosine 5'-phosphate. Xanthosine 5'-phosphate + Diphosphate <=> Xanthine + 5-Phospho-alpha-D-ribose 1-diphosphate (R02142, EC 2.4.2.8). Catalysed by hypoxanthine phosphoribosyltransferase: hpt.
* Xanthosine 5'-phosphate <=> Xanthosine. Xanthosine 5'-phosphate + H2O <=> Xanthosine + Orthophosphate (R02719, EC 3.1.3.5). Catalysed by 5'/3'-nucleotidase: surE; 5'-nucleotidase / UDP-sugar diphosphatase: CLZ_06720.
* Xanthosine <=> Xanthine. Xanthosine + Orthophosphate <=> Xanthine + alpha-D-Ribose 1-phosphate (R02297, EC 2.4.2.1). Catalysed by purine-nucleoside phosphorylase: CLZ_13555.
* dGTP <=> dGMP. dGTP + H2O <=> dGMP + Diphosphate (R01855, EC 3.6.1.-). Catalysed by XTP/dITP diphosphohydrolase: rdgB (CLZ_02010).
* dGTP <=> Deoxyguanosine. dGTP + H2O <=> Deoxyguanosine + Triphosphate (R01856, EC 3.1.5.1). Catalysed by dGTPase: CLZ_15675, dgt (CLZ_18265).
* Deoxyguanosine <=> dGMP. dGMP + H2O <=> Deoxyguanosine + Orthophosphate (R01968, EC 3.1.3.5, 3.1.3.89). Catalysed by 5'/3'-nucleotidase: surE; 5'-nucleotidase: CLZ_21290; 5'-nucleotidase / UDP-sugar diphosphatase: CLZ_06720.

This pathway is Metabolic pathways - Methylobacterium sp. CLZ.
KEGG pathway mecl01100
